# Cardiolipin Biosynthesis CL(i-14:0/i-12:0/i-14:0/i-17:0) (SMP0061802, PW062754)

Organism: Homo sapiens
Category: Metabolite Pathway / Disease

## Reactions and transport
1. NADH + Dihydroxyacetone phosphate + Hydrogen Ion => NAD + Glycerol 3-phosphate; catalysed by Glycerol-3-phosphate dehydrogenase [NAD(+)], cytoplasmic (GPD1)
2. Isotetradecanoyl-CoA + Glycerol 3-phosphate => Coenzyme A + LPA(i-14:0/0:0); catalysed by Glycerol-3-phosphate acyltransferase 1, mitochondrial (GPAM)
3. LPA(i-14:0/0:0) + Isododecanoyl-CoA => Coenzyme A + PA(i-14:0/i-12:0); catalysed by 1-acyl-sn-glycerol-3-phosphate acyltransferase epsilon (AGPAT5)
4. PA(i-14:0/i-12:0) + Cytidine triphosphate => CDP-DG(i-14:0/i-12:0) + Pyrophosphate; catalysed by Phosphatidate cytidylyltransferase 2 (CDS2); EC 2.7.7.41
5. CDP-DG(i-14:0/i-12:0) + Glycerol 3-phosphate => Cytidine monophosphate + PGP(i-14:0/i-12:0); catalysed by CDP-diacylglycerol--glycerol-3-phosphate 3-phosphatidyltransferase, mitochondrial (PGS1); EC 2.7.8.5
6. Water + PGP(i-14:0/i-12:0) => PG(i-14:0/i-12:0) + Phosphate; catalysed by Phosphatidylglycerophosphatase and protein-tyrosine phosphatase 1 (PTPMT1)
7. PG(i-14:0/i-12:0) + CDP-DG(i-14:0/i-17:0) => Cytidine monophosphate + CL(i-14:0/i-12:0/i-14:0/i-17:0); catalysed by Cardiolipin synthase (CRLS1)

## Linked pathways
Glycolysis via Dihydroxyacetone phosphate

## Proteins
Phosphatidate cytidylyltransferase 2 (CDS2, O95674); Cardiolipin synthase (CRLS1, Q9UJA2); CDP-diacylglycerol--glycerol-3-phosphate 3-phosphatidyltransferase, mitochondrial (PGS1, Q32NB8); Glycerol-3-phosphate acyltransferase 1, mitochondrial (GPAM, Q9HCL2); Glycerol-3-phosphate dehydrogenase [NAD(+)], cytoplasmic (GPD1, P21695); Phosphatidylglycerophosphatase and protein-tyrosine phosphatase 1 (PTPMT1, Q8WUK0); 1-acyl-sn-glycerol-3-phosphate acyltransferase epsilon (AGPAT5, Q9NUQ2)

## Metabolites
CDP-DG(i-14:0/i-12:0); CDP-DG(i-14:0/i-17:0); CL(i-14:0/i-12:0/i-14:0/i-17:0); Coenzyme A; Cytidine monophosphate; Cytidine triphosphate; Dihydroxyacetone phosphate; Glycerol 3-phosphate; Hydrogen Ion; Isododecanoyl-CoA; Isotetradecanoyl-CoA; LPA(i-14:0/0:0); NAD; NADH; PA(i-14:0/i-12:0); PG(i-14:0/i-12:0); PGP(i-14:0/i-12:0); Phosphate; Pyrophosphate; Water

## Summary
Cardiolipin (CL) is an important component of the inner mitochondrial membrane where it constitutes about 20% of the total lipid composition. It is essential for the optimal function of numerous enzymes that are involved in mitochondrial energy metabolism. (Wikipedia) Cardiolipin biosynthesis occurs mainly in the mitochondria, but there also exists an alternative synthesis route for CDP-diacylglycerol that takes place in the endoplasmic reticulum. This second route may supplement this pathway. All membrane-localized enzymes are coloured dark green in the image. First, dihydroxyacetone phosphate (or glycerone phosphate) from glycolysis is used by the cytosolic enzyme glycerol-3-phosphate dehydrogenase [NAD(+)] to synthesize sn-glycerol 3-phosphate. Second, the mitochondrial outer membrane enzyme glycerol-3-phosphate acyltransferase esterifies an acyl-group to the sn-1 position of sn-glycerol 3-phosphate to form 1-acyl-sn-glycerol 3-phosphate (lysophosphatidic acid or LPA). Third, the enzyme 1-acyl-sn-glycerol-3-phosphate acyltransferase converts LPA into phosphatidic acid (PA or 1,2-diacyl-sn-glycerol 3-phosphate) by esterifying an acyl-group to the sn-2 position of the glycerol backbone. PA is then transferred to the inner mitochondrial membrane to continue cardiolipin synthesis. Fourth, magnesium-dependent phosphatidate cytidylyltransferase catalyzes the conversion of PA into CDP-diacylglycerol. Fifth, CDP-diacylglycerol--glycerol-3-phosphate 3-phosphatidyltransferase synthesizes phosphatidylglycerophosphate (PGP). Sixth, phosphatidylglycerophosphatase and protein-tyrosine phosphatase dephosphorylates PGP to form phosphatidylglycerol (PG). Last, cardiolipin synthase catalyzes the synthesis of cardiolipin by transferring a phosphatidyl group from a second CDP-diacylglycerol to PG. It requires a divalent metal cation cofactor. Newly synthesized cardiolipins undergo remodeling, a process carried out by the enzyme tafazzin. A mutated tafazzin gene disrupts this post-synthetic remodeling and causes Barth syndrome (BTHS), an X-linked human disease (PMID: 16973164). BTHS patients seem to lack acyl specificity and consequently, many potential cardiolipin species can exist (PMID: 16226238).

## References
PMID 16678169, PMID 21173190, PMID 22409430, PMID 18238778, PMID 16460752, PMID 24549054, PMID 7772607, PMID 14702039, PMID 17974005